One subsystem of AGORA2 Bacillus amyloliquefaciens DSM7, a genome-scale metabolic model of Bacillus amyloliquefaciens DSM7, version 2.01: 12 reactions and 25 genes.

1. Alanine glyoxylate aminotransferase (irreversible), EC 2.6.1.44
   L-alanine + glyoxylate -> Glycine + Pyruvate  (cytosol)
   Genes: (g.2986.peg.2013) and (g.2986.peg.2013)

2. L-alanine dehydrogenase, EC 1.4.1.1
   L-alanine + Water + Nicotinamide adenine dinucleotide -> proton + Nicotinamide adenine dinucleotide - reduced + Ammonium + Pyruvate  (cytosol)
   Genes: 692420.6.3218.peg

3. Alanine Racemase, EC 5.1.1.1
   L-alanine <-> D-alanine  (cytosol)
   Genes: 692420.6.474.peg or 692420.6.2502.peg

4. D-alanine--D-alanine ligase (EC 6.3.2.4)
   2 D-alanine + ATP -> ADP + D-Alanyl-D-alanine + proton + hydrogenphosphate  (cytosol)

5. D-Amino acid dehydrogenase, EC 1.4.99.1
   D-alanine + Flavin adenine dinucleotide oxidized + Water -> Flavin adenine dinucleotide reduced + Ammonium + Pyruvate  (cytosol)
   Genes: g.2986.peg.2932

6. N-Acetyl-L-Aspartate Amidohydrolase, EC 3.5.1.15
   N-acetyl-L-aspartate(2-) + Water -> Acetate + L-aspartate  (cytosol)
   Genes: g.2986.peg.2670 or g.2986.peg.1295

7. Argininosuccinate Synthase, EC 6.3.4.5
   L-aspartate + ATP + L-citrulline -> AMP + N(omega)-(L-Arginino)succinate + proton + Diphosphate  (cytosol)
   Genes: 692420.6.2940_23.peg

8. Argininosuccinate Lyase, EC 4.3.2.1
   N(omega)-(L-Arginino)succinate <-> L-arginine + Fumarate  (cytosol)
   Genes: 692420.6.2939_26.peg or 692420.6.684_25.peg

9. Asparagine Synthase (Glutamine-Hydrolysing), EC 6.3.5.4
   L-aspartate + ATP + L-glutamine + Water -> AMP + L-asparagine + L-glutamate + proton + Diphosphate  (cytosol)
   Genes: 692420.6.1251_14.peg or 692420.6.3051_12.peg

10. L-Asparagine Amidohydrolase / Cyanoamino Acid Metabolism / Nitrogen Metabolism Ec:3.5.1.1 Ec:3.5.1.38
   L-asparagine + Water -> L-aspartate + Ammonium  (cytosol)
   Genes: 692420.6.2429_15.peg

11. L-aspartase, EC 4.3.1.1
   L-aspartate -> Fumarate + Ammonium  (cytosol)
   Genes: 692420.6.peg.1875 or 692420.6.peg.2854 or 692420.6.peg.376

12. Aspartate Transaminase, EC 2.6.1.1
   2-Oxoglutarate + L-aspartate <-> L-glutamate + Oxaloacetate  (cytosol)
   Genes: 692420.6.1125.peg or 692420.6.1260.peg or 692420.6.2302.peg or 692420.6.3166.peg or 692420.6.341.peg or 692420.6.3519.peg or 692420.6.3872.peg or 692420.6.497.peg or 692420.6.516.peg

Subsystem: Alanine and aspartate metabolism